E. coli iJR904 (bioasp/meneco-pp): Alanine and Aspartate Metabolism
Organism: an organism or community that the file does not name
8 reactions.
The model file names no subsystems; reactions are grouped by the subsystem or pathway that their identifiers have in BiGG, VMH, KEGG or MetaCyc, so a group may be only a fragment of its pathway.

- ala-L <-> ala-D in the cytosol. Alanine racemase (EC 5.1.1.1), no gene assigned.
- ala-D + Flavin adenine dinucleotide oxidized + H2O -> Pyruvate + Flavin adenine dinucleotide reduced + Ammonium in the cytosol. D-Amino acid dehydrogenase (EC 1.4.99.1), no gene assigned.
- 2-Oxoglutarate + ala-L <-> Pyruvate + glu-L in the cytosol. L-alanine transaminase (EC 2.6.1.2), no gene assigned.
- 2-Oxoglutarate + asp-L <-> glu-L + Oxaloacetate in the cytosol. Aspartate transaminase (EC 2.6.1.1), no gene assigned.
- asn-L + H2O -> asp-L + Ammonium in the periplasm. L-asparaginase (EC 3.5.1.1, 3.5.1.38, 3.5.5.4), no gene assigned.
- asn-L + H2O -> asp-L + Ammonium in the cytosol. L-asparaginase (EC 3.5.1.1, 3.5.1.38, 3.5.5.4), no gene assigned.
- asp-L + ATP C10H12N5O13P3 + gln-L + H2O -> H+ + glu-L + Diphosphate + asn-L + AMP C10H12N5O7P in the cytosol. Asparagine synthase (glutamine-hydrolysing) (EC 6.3.5.4), no gene assigned.
- asp-L + ATP C10H12N5O13P3 + Ammonium -> H+ + Diphosphate + asn-L + AMP C10H12N5O7P in the cytosol. Asparagine synthetase (EC 6.3.1.1, 6.3.5.4), no gene assigned.